Organism: Saccharomyces cerevisiae
Category: Metabolite Pathway / Metabolic

Summary
The biosynthesis of cardiolipin (CL) begins in the endoplasmic reticulum. Glycerone phosphate interacts with an NADPH resulting in the release of NADP and glycerol 3-phosphate. Glycerol 3-phosphate reacts with glycerol-3-phosphate O-acyltransferase resulting in the release of 1-acyl-sn-glycerol 3-phosphate (lysophosphatidic acid or LysoPA). The resulting compound reacts with an acyl-CoA via lysophosphatidate acyltransferase, resulting in the release of a phosphatidic acid (PA or 1,2-diacyl-sn-glycerol 3-phosphate). Phosphatidic acid is transported to the mitochondrial outer membrane. Once in, it gets transported into the mitochondrial inner membrane. The phosphatidic acid reacts with cytidine triphosphate through a phosphatidate cytidyltransferase resulting in the release of a CDP-diacylglycerol (CDP-DG). The resulting compound reacts with a glycerol 3-phosphate through a CDP-diacylglycerol-glycerol-3-phosphate 3-phosphatidyltransferase resulting in the release of cytidine monophosphate and phosphatidylglycerophosphate (PGP). PGP reacts with phosphatidylglycerophosphatase GEP4 resulting in the release of phosphatidylglycerol (PG). PG reacts with a CDP-DG through a cardiolipin synthase resulting in the release of CL and cytidine monophosphate. Cardiolipin remodelling begins with the removal of an acyl chain to form 1-monolysocardiolipin (1-MLCL) via the lipase Cld1p. This is followed by the enzyme Taz1p transferring an acyl chain from a phospholipid (e.g. phosphatidylcholine) to reform cardiolipin.

Proteins
Glycerol-3-phosphate O-acyltransferase 2 (GPT2, P36148); Glycerol-3-phosphate O-acyltransferase 1 (SCT1, P32784); acyl-CoA:lyso-phospholipid acyltransferase (ALE1, Q08548); Probable 1-acyl-sn-glycerol-3-phosphate acyltransferase (SLC1, P33333); Lipase 4 (TGL4, P36165); Lysophosphatidic acid:oleoyl-CoA acyltransferase 1 (LOA1, Q06508); Lipase 5 (TGL5, Q12043); CDP-diacylglycerol--glycerol-3-phosphate 3-phosphatidyltransferase (PGS1, P25578); Phosphatidate cytidylyltransferase, mitochondrial (TAM41, P53230); Phosphatidylglycerophosphatase GEP4, mitochondrial (GEP4, P38812); Protein UPS1, mitochondrial (UPS1, Q05776); Mitochondrial distribution and morphology protein 34 (MDM34, P53083); Phosphatidate cytidylyltransferase (CDS1, P38221); Mitochondrial distribution and morphology protein 35 (MDM35, O60200); Maintenance of mitochondrial morphology protein 1 (MMM1, P41800); Mitochondrial distribution and morphology protein 10 (MDM10, P18409); Mitochondrial distribution and morphology protein 12 (MDM12, Q92328); Cardiolipin synthase (CMP-forming) (CRD1, Q07560); lipase Cldp1 (CENPK1137D_3078, N1P9W4); transacylase Taz1p (CENPK1137D_1833, N1NWI7)

Metabolites
(2E)-Hexadecenoyl-CoA; 1-MLCL(0:0/16:0/16:0/16:0); 1-palmitoylglycerol 3-phosphate; 2-MLCL(16:0/16:0/16:0/0:0); CDP-DG(10:0/16:1(11Z)); CDP-DG(22:0/22:1(9Z)); CL(10:0/16:1(11Z)/22:0/22:1(9Z)); Coenzyme A; Cytidine monophosphate; Cytidine triphosphate; Glycerol 3-phosphate; Glycerone phosphate; Hydrogen Ion; NADP; NADPH; PA(10:0/16:1(11Z)); PG(16:0/16:0); PGP(16:0/16:0); Palmityl-CoA; Phosphate; Pyrophosphate; Water

Steps
1. Hydrogen Ion + Glycerone phosphate + NADPH => NADP + Glycerol 3-phosphate
2. (2E)-Hexadecenoyl-CoA + Glycerol 3-phosphate => Coenzyme A + 1-palmitoylglycerol 3-phosphate; catalysed by Glycerol-3-phosphate O-acyltransferase (GPT2, SCT1)
3. Palmityl-CoA + 1-palmitoylglycerol 3-phosphate => Coenzyme A + PA(10:0/16:1(11Z)); catalysed by oleoyl-CoA: lysophosphatidate acyltransferase (LOA1, ALE1, TGL4, SLC1, TGL5)
4. Transport: PA(10:0/16:1(11Z)) [Endoplasmic Reticulum] => PA(10:0/16:1(11Z)) [Mitochondrial Outer Membrane]; transporter: ERMES COMPLEX (MMM1, MDM12, MDM10, MDM34)
5. Transport: PA(10:0/16:1(11Z)) [Mitochondrial Outer Membrane] => PA(10:0/16:1(11Z)) [Inner Membrane]; transporter: Ups1/Mdm35p heterodimer (UPS1, MDM35)
6. PA(10:0/16:1(11Z)) + Cytidine triphosphate + Hydrogen Ion => Pyrophosphate + CDP-DG(10:0/16:1(11Z)); catalysed by Phosphatidate cytidylyltransferase (CDS1, TAM41); EC 2.7.7.41
7. CDP-DG(10:0/16:1(11Z)) + Glycerol 3-phosphate => Cytidine monophosphate + PGP(16:0/16:0) + Hydrogen Ion; catalysed by CDP-diacylglycerol--glycerol-3-phosphate 3-phosphatidyltransferase (PGS1); EC 2.7.8.5
8. Water + PGP(16:0/16:0) => PG(16:0/16:0) + Phosphate; catalysed by Phosphatidylglycerophosphatase GEP4, mitochondrial (GEP4); EC 3.1.3.27
9. PG(16:0/16:0) + CDP-DG(22:0/22:1(9Z)) => Cytidine monophosphate + CL(10:0/16:1(11Z)/22:0/22:1(9Z)) + Hydrogen Ion; catalysed by Cardiolipin synthase (CMP-forming) (CRD1); EC 2.7.8.41
10. CL(10:0/16:1(11Z)/22:0/22:1(9Z)) => CL(10:0/16:1(11Z)/22:0/22:1(9Z)) (the change is not specified)
11. CL(10:0/16:1(11Z)/22:0/22:1(9Z)) => 1-MLCL(0:0/16:0/16:0/16:0); catalysed by lipase Cldp1 (CENPK1137D_3078)
12. 1-MLCL(0:0/16:0/16:0/16:0) => 2-MLCL(16:0/16:0/16:0/0:0)
13. 2-MLCL(16:0/16:0/16:0/0:0) => 2-MLCL(16:0/16:0/16:0/0:0) (the change is not specified)
14. 2-MLCL(16:0/16:0/16:0/0:0) => CL(10:0/16:1(11Z)/22:0/22:1(9Z)); catalysed by transacylase Taz1p (CENPK1137D_1833)

References
PMID 8196651, PMID 7961476, PMID 15210723, PMID 7476212, PMID 8789261, PMID 9169874, PMID 11544256, PMID 8196765, PMID 24374639, PMID 7608137, PMID 1332308, PMID 8972579, PMID 8203164

Pathway: Cardiolipin Biosynthesis CL(10:0/16:1(11Z)/22:0/22:1(9Z)) (SMP0004655, PW005453)